MetaCyc:chorismate biosynthesis from 3-dehydroquinate in an organism or community that the file does not name
Subsystem of Model Exported from COBRA Toolbox (emilpaulitz/PCM), a genome-scale metabolic model of an organism or community that the file does not name. It holds 9 reactions and 4 genes.

1. 5-O-(1-Carboxyvinyl)-3-phosphoshikimate phosphate-lyase (chorismate-forming), EC 4.2.3.5
   5-Enolpyruvyl-shikimate-3-phosphate + 12.5904 prot_G00007 -> Orthophosphate + Chorismate  (chloroplast)
   Genes: ATBur_0_1G44530

2. shikimate:NADP+ 3-oxidoreductase, EC 1.1.1.25, 1.1.1.282
   NADPH + H+, proton + 3-Dehydroshikimate + 0.0463745 prot_G00878 -> NADP+ + Shikimate  (chloroplast)
   Genes: ATBur_0_3G15590

3. SA kinase, EC 2.7.1.71
   Adenosine 5-triphosphate + Shikimate + 0.44804 prot_standard -> Adenosine 5-diphosphate + H+, proton + Shikimate 3-phosphate  (chloroplast)

4. phosphoenolpyruvate:3-phosphoshikimate 5-O-(1-carboxyvinyl)-transferase, EC 2.5.1.19
   Phosphoenolpyruvate + Shikimate 3-phosphate + 0.128914 prot_G00386 -> Orthophosphate + 5-Enolpyruvyl-shikimate-3-phosphate  (chloroplast)
   Genes: ATBur_0_1G44540

5. phosphoenolpyruvate:3-phosphoshikimate 5-O-(1-carboxyvinyl)-transferase (reversible), EC 2.5.1.19
   Orthophosphate + 5-Enolpyruvyl-shikimate-3-phosphate + 0.128914 prot_G00386 -> Phosphoenolpyruvate + Shikimate 3-phosphate  (chloroplast)
   Genes: ATBur_0_1G44540

6. phosphoenolpyruvate:3-phosphoshikimate 5-O-(1-carboxyvinyl)-transferase, EC 2.5.1.19
   Phosphoenolpyruvate + Shikimate 3-phosphate + 0.128847 prot_G00508 -> Orthophosphate + 5-Enolpyruvyl-shikimate-3-phosphate  (chloroplast)
   Genes: ATBur_0_2G44010

7. phosphoenolpyruvate:3-phosphoshikimate 5-O-(1-carboxyvinyl)-transferase (reversible), EC 2.5.1.19
   Orthophosphate + 5-Enolpyruvyl-shikimate-3-phosphate + 0.128847 prot_G00508 -> Phosphoenolpyruvate + Shikimate 3-phosphate  (chloroplast)
   Genes: ATBur_0_2G44010

8. 3-dehydroquinate hydro-lyase, EC 4.2.1.10
   3-Dehydroquinate + 0.0492168 prot_G00878 -> H2O, water + 3-Dehydroshikimate  (chloroplast)
   Genes: ATBur_0_3G15590

9. 3-dehydroquinate hydro-lyase (reversible), EC 4.2.1.10
   H2O, water + 3-Dehydroshikimate + 0.0492168 prot_G00878 -> 3-Dehydroquinate  (chloroplast)
   Genes: ATBur_0_3G15590

Genes: ATBur_0_1G44530, ATBur_0_3G15590, ATBur_0_1G44540, ATBur_0_2G44010